# Nucleotide metabolism - Cutibacterium acnes KPA171202
KEGG pathway pac01232
Organism: Cutibacterium acnes KPA171202 (Prokaryotes > Bacteria > Actinomycetota > Cutibacterium)
The steps and any description are KEGG's general ones. This genome's genes are matched to them by orthology.
Class: Pathway map

Deoxyribonucleotide biosynthesis, ADP/GDP/CDP/UDP => dATP/dGTP/dCTP/dUTP (module M00053, complete in this genome)
1. ADP => dADP. dADP + Thioredoxin disulfide + H2O <=> Thioredoxin + ADP (R02017, EC 1.17.4.1). Catalysed by ribonucleoside-diphosphate reductase alpha chain: PPA1026, PPA2121; ribonucleoside-diphosphate reductase beta chain: PPA2122.
2. dADP <=> dATP. ATP + dADP <=> ADP + dATP (R01137, EC 2.7.4.6). Catalysed by nucleoside-diphosphate kinase: PPA0823.
3. New starting compound: GDP => dGDP. dGDP + Thioredoxin disulfide + H2O <=> GDP + Thioredoxin (R02019, EC 1.17.4.1). Catalysed by ribonucleoside-diphosphate reductase alpha chain: PPA1026, PPA2121; ribonucleoside-diphosphate reductase beta chain: PPA2122.
4. dGDP <=> dGTP. ATP + dGDP <=> ADP + dGTP (R01857, EC 2.7.4.6). Catalysed by nucleoside-diphosphate kinase: PPA0823.
5. New starting compound: CDP => dCDP. dCDP + Thioredoxin disulfide + H2O <=> Thioredoxin + CDP (R02024, EC 1.17.4.1). Catalysed by ribonucleoside-diphosphate reductase alpha chain: PPA1026, PPA2121; ribonucleoside-diphosphate reductase beta chain: PPA2122.
6. dCDP <=> dCTP. ATP + dCDP <=> ADP + dCTP (R02326, EC 2.7.4.6). Catalysed by nucleoside-diphosphate kinase: PPA0823.
7. New starting compound: UDP <=> dUDP. dUDP + Thioredoxin disulfide + H2O <=> Thioredoxin + UDP (R02018, EC 1.17.4.1). Catalysed by ribonucleoside-diphosphate reductase alpha chain: PPA1026, PPA2121; ribonucleoside-diphosphate reductase beta chain: PPA2122.
8. dUDP <=> dUTP. ATP + dUDP <=> ADP + dUTP (R02331, EC 2.7.4.6). Catalysed by nucleoside-diphosphate kinase: PPA0823.

Pyrimidine deoxyribonucleotide biosynthesis, UDP => dTTP (module M00938, complete in this genome)
1. UDP <=> dUDP. Reaction R02018 (PPA1026, PPA2121, PPA2122), as in step 7 of module M00053.
2. dUDP <=> dUTP. Reaction R02331 (PPA0823), as in step 8 of module M00053.
3. dUTP => dUMP. dUTP + H2O <=> dUMP + Diphosphate (R02100, EC 3.6.1.23). Catalysed by dUTP diphosphatase: PPA1054.
4. dUMP => dTMP. dUMP + 5,10-Methylenetetrahydrofolate <=> Dihydrofolate + dTMP (R02101, EC 2.1.1.45). Catalysed by thymidylate synthase: PPA1672.
5. dTMP => dTDP. ATP + dTMP <=> ADP + dTDP (R02094, EC 2.7.4.9). Catalysed by dTMP kinase: PPA0243.
6. dTDP <=> dTTP. ATP + dTDP <=> ADP + dTTP (R02093, EC 2.7.4.6). Catalysed by nucleoside-diphosphate kinase: PPA0823.

Guanine ribonucleotide biosynthesis, IMP => GDP,GTP (module M00050, complete in this genome)
1. IMP => Xanthosine 5'-phosphate. IMP + NAD+ + H2O <=> Xanthosine 5'-phosphate + NADH + H+ (R01130, EC 1.1.1.205). Catalysed by IMP dehydrogenase: PPA1767, PPA1768.
2. Xanthosine 5'-phosphate => GMP. ATP + Xanthosine 5'-phosphate + Ammonia <=> AMP + Diphosphate + GMP (R01230, EC 6.3.5.2). Catalysed by GMP synthase (glutamine-hydrolysing): PPA1764. Alternatively: ATP + Xanthosine 5'-phosphate + L-Glutamine + H2O <=> AMP + Diphosphate + GMP + L-Glutamate (R01231, EC 6.3.5.2). Catalysed by GMP synthase (glutamine-hydrolysing): PPA1764.
3. GMP <=> GDP. ATP + GMP <=> ADP + GDP (R00332, EC 2.7.4.8). Catalysed by guanylate kinase: PPA1190.
4. GDP <=> GTP. ATP + GDP <=> ADP + GTP (R00330, EC 2.7.4.6). Catalysed by nucleoside-diphosphate kinase: PPA0823.

Pyrimidine ribonucleotide biosynthesis, UMP => UDP/UTP,CDP/CTP (module M00052, complete in this genome)
1. UMP <=> UDP. ATP + UMP <=> ADP + UDP (R00158, EC 2.7.4.22). Catalysed by uridylate kinase: PPA1519.
2. UDP <=> UTP. ATP + UDP <=> ADP + UTP (R00156, EC 2.7.4.6). Catalysed by nucleoside-diphosphate kinase: PPA0823.
3. UTP => CTP. ATP + UTP + Ammonia <=> ADP + Orthophosphate + CTP (R00571, EC 6.3.4.2). Catalysed by CTP synthase: PPA1390. Alternatively: ATP + UTP + L-Glutamine + H2O <=> ADP + Orthophosphate + CTP + L-Glutamate (R00573, EC 6.3.4.2). Catalysed by CTP synthase: PPA1390.
4. CTP <=> CDP. ATP + CDP <=> ADP + CTP (R00570, EC 2.7.4.6). Catalysed by nucleoside-diphosphate kinase: PPA0823.

Adenine ribonucleotide biosynthesis, IMP => ADP,ATP (module M00049, complete in this genome)
1. IMP => N6-(1,2-Dicarboxyethyl)-AMP. GTP + IMP + L-Aspartate <=> GDP + Orthophosphate + N6-(1,2-Dicarboxyethyl)-AMP (R01135, EC 6.3.4.4). Catalysed by adenylosuccinate synthase: PPA1994.
2. N6-(1,2-Dicarboxyethyl)-AMP => AMP. N6-(1,2-Dicarboxyethyl)-AMP <=> Fumarate + AMP (R01083, EC 4.3.2.2). Catalysed by adenylosuccinate lyase: PPA1992.
3. AMP <=> ADP. ATP + AMP <=> 2 ADP (R00127, EC 2.7.4.3). Catalysed by adenylate kinase: PPA1834.
4. ADP <=> ATP. ATP + NDP <=> ADP + Nucleoside triphosphate (R00331, EC 2.7.4.6). Catalysed by nucleoside-diphosphate kinase: PPA0823.

Adenine ribonucleotide degradation, AMP => Urate (module M00958, partly present)
1. AMP => IMP. Reaction R00181. No gene is listed for this step.
2. IMP => Inosine. IMP + H2O <=> Inosine + Orthophosphate (R01126, EC 3.1.3.5). Catalysed by 5'-nucleotidase: PPA2097; 5'-nucleotidase: PPA1954.
3. From the substrate of step 1: AMP => Adenosine. AMP + H2O <=> Adenosine + Orthophosphate (R00183, EC 3.1.3.5). Catalysed by 5'-nucleotidase: PPA2097; 5'-nucleotidase: PPA1954.
4. Adenosine => Inosine. Adenosine + H2O <=> Inosine + Ammonia (R01560, EC 3.5.4.4). Catalysed by adenosine deaminase: PPA2273; purine-nucleoside/S-methyl-5'-thioadenosine phosphorylase / adenosine deaminase: PPA0762.
5. Inosine <=> Hypoxanthine. Inosine + Orthophosphate <=> Hypoxanthine + alpha-D-Ribose 1-phosphate (R01863, EC 2.4.2.1). Catalysed by purine-nucleoside phosphorylase: PPA1722; purine-nucleoside/S-methyl-5'-thioadenosine phosphorylase / adenosine deaminase: PPA0762.
6. Hypoxanthine => Xanthine. Reaction R01768 or R01769. No gene is listed for this step.
7. Xanthine => Urate. Reaction R02103 or R02107. No gene is listed for this step.

Guanine ribonucleotide degradation, GMP => Urate (module M00959, partly present)
1. GMP => Guanosine. GMP + H2O <=> Guanosine + Orthophosphate (R01227, EC 3.1.3.5). Catalysed by 5'-nucleotidase: PPA2097; 5'-nucleotidase: PPA1954.
2. Guanosine <=> Guanine. Guanosine + Orthophosphate <=> Guanine + alpha-D-Ribose 1-phosphate (R02147, EC 2.4.2.1). Catalysed by purine-nucleoside phosphorylase: PPA1722; purine-nucleoside/S-methyl-5'-thioadenosine phosphorylase / adenosine deaminase: PPA0762.
3. Guanine => Xanthine. Reaction R01676. No gene is listed for this step.
4. Xanthine => Urate. Reaction R02103 or R02107. No gene is listed for this step.

Further reactions
- Adenine <=> AMP. AMP + Diphosphate <=> Adenine + 5-Phospho-alpha-D-ribose 1-diphosphate (R00190, EC 2.4.2.7). Catalysed by adenine phosphoribosyltransferase: PPA1164.
- Hypoxanthine => IMP. IMP + Diphosphate <=> Hypoxanthine + 5-Phospho-alpha-D-ribose 1-diphosphate (R01132, EC 2.4.2.8). Catalysed by hypoxanthine phosphoribosyltransferase: PPA0259.
- GMP => IMP. IMP + Ammonia + NADP+ <=> GMP + NADPH + H+ (R01134, EC 1.7.1.7). Catalysed by GMP reductase: PPA0708.
- dGTP => Deoxyguanosine. dGTP + H2O <=> Deoxyguanosine + Triphosphate (R01856, EC 3.1.5.1). Catalysed by dGTPase: PPA0955.
- dGMP => Deoxyguanosine. dGMP + H2O <=> Deoxyguanosine + Orthophosphate (R01968, EC 3.1.3.5). Catalysed by 5'-nucleotidase: PPA2097; 5'-nucleotidase: PPA1954.
- Deoxyguanosine <=> Guanine. Deoxyguanosine + Orthophosphate <=> Guanine + 2-Deoxy-D-ribose 1-phosphate (R01969, EC 2.4.2.1). Catalysed by purine-nucleoside phosphorylase: PPA1722.
- Guanine => GMP. GMP + Diphosphate <=> Guanine + 5-Phospho-alpha-D-ribose 1-diphosphate (R01229, EC 2.4.2.8). Catalysed by hypoxanthine phosphoribosyltransferase: PPA0259.
- dGMP <=> dGDP. ATP + dGMP <=> ADP + dGDP (R02090, EC 2.7.4.8). Catalysed by guanylate kinase: PPA1190.
- Uracil => UMP. UMP + Diphosphate <=> Uracil + 5-Phospho-alpha-D-ribose 1-diphosphate (R00966, EC 2.4.2.9). Catalysed by uracil phosphoribosyltransferase: PPA2184; pyrimidine operon attenuation protein / uracil phosphoribosyltransferase: PPA0995.
- UMP => Uridine. UMP + H2O <=> Uridine + Orthophosphate (R00963, EC 3.1.3.5). Catalysed by 5'-nucleotidase: PPA2097; 5'-nucleotidase: PPA1954.
- Uridine => UMP. ATP + Uridine <=> ADP + UMP (R00964, EC 2.7.1.48). Catalysed by uridine kinase: PPA1725.
- Uridine => UMP. GTP + Uridine <=> GDP + UMP (R00968, EC 2.7.1.48). Catalysed by uridine kinase: PPA1725.
- CMP => Cytidine. CMP + H2O <=> Cytidine + Orthophosphate (R00511, EC 3.1.3.5). Catalysed by 5'-nucleotidase: PPA2097; 5'-nucleotidase: PPA1954.
- Cytidine => CMP. ATP + Cytidine <=> ADP + CMP (R00513, EC 2.7.1.48). Catalysed by uridine kinase: PPA1725.
- CMP <=> CDP. ATP + CMP <=> ADP + CDP (R00512, EC 2.7.4.25). Catalysed by CMP/dCMP kinase: PPA1209.
- Cytidine => CMP. GTP + Cytidine <=> GDP + CMP (R00517, EC 2.7.1.48). Catalysed by uridine kinase: PPA1725.
- Cytidine => Uridine. Cytidine + H2O <=> Uridine + Ammonia (R01878, EC 3.5.4.5). Catalysed by cytidine deaminase: PPA1730.
- dCMP => dUMP. dCMP + H2O <=> dUMP + Ammonia (R01663, EC 3.5.4.12). Catalysed by dCMP deaminase: PPA1950.
- dUMP => dUDP. ATP + dUMP <=> ADP + dUDP (R02098, EC 2.7.4.9). Catalysed by dTMP kinase: PPA0243.
- dUMP => Deoxyuridine. dUMP + H2O <=> Deoxyuridine + Orthophosphate (R02102, EC 3.1.3.5). Catalysed by 5'-nucleotidase: PPA2097; 5'-nucleotidase: PPA1954.
- Deoxyuridine => dUMP. ATP + Deoxyuridine <=> ADP + dUMP (R02099, EC 2.7.1.21). Catalysed by thymidine kinase: PPA1049.
- dCMP => Deoxycytidine. dCMP + H2O <=> Deoxycytidine + Orthophosphate (R01664, EC 3.1.3.5). Catalysed by 5'-nucleotidase: PPA2097; 5'-nucleotidase: PPA1954.
- dCMP <=> dCDP. ATP + dCMP <=> ADP + dCDP (R01665, EC 2.7.4.25). Catalysed by CMP/dCMP kinase: PPA1209.
- Deoxycytidine => Deoxyuridine. Deoxycytidine + H2O <=> Deoxyuridine + Ammonia (R02485, EC 3.5.4.5). Catalysed by cytidine deaminase: PPA1730.
- dTMP => Thymidine. dTMP + H2O <=> Thymidine + Orthophosphate (R01569, EC 3.1.3.5). Catalysed by 5'-nucleotidase: PPA2097; 5'-nucleotidase: PPA1954.
- Thymidine => dTMP. ATP + Thymidine <=> ADP + dTMP (R01567, EC 2.7.1.21). Catalysed by thymidine kinase: PPA1049.
- Thymidine <=> Thymine. Thymidine + Orthophosphate <=> Thymine + 2-Deoxy-D-ribose 1-phosphate (R01570, EC 2.4.2.4). Catalysed by thymidine phosphorylase: PPA1367.
- dTTP => dTMP. dTTP + H2O <=> dTMP + Diphosphate (R11323, EC 3.6.1.-). Catalysed by nucleoside triphosphate pyrophosphatase: PPA1709.
- Inosine => Hypoxanthine. Inosine + H2O <=> Hypoxanthine + D-Ribose (R01770, EC 3.2.2.1). Catalysed by purine nucleosidase: PPA2076.
- Adenosine => Adenine. Adenosine + H2O <=> Adenine + D-Ribose (R01245, EC 3.2.2.1). Catalysed by purine nucleosidase: PPA2076.
- Adenosine <=> Adenine. Adenosine + Orthophosphate <=> Adenine + alpha-D-Ribose 1-phosphate (R01561, EC 2.4.2.1). Catalysed by purine-nucleoside phosphorylase: PPA1722; purine-nucleoside/S-methyl-5'-thioadenosine phosphorylase / adenosine deaminase: PPA0762.
- Xanthine => Xanthosine 5'-phosphate. Xanthosine 5'-phosphate + Diphosphate <=> Xanthine + 5-Phospho-alpha-D-ribose 1-diphosphate (R02142, EC 2.4.2.8). Catalysed by hypoxanthine phosphoribosyltransferase: PPA0259.
- Xanthosine 5'-phosphate => Xanthosine. Xanthosine 5'-phosphate + H2O <=> Xanthosine + Orthophosphate (R02719, EC 3.1.3.5). Catalysed by 5'-nucleotidase: PPA2097; 5'-nucleotidase: PPA1954.
- Xanthosine => Xanthine. Xanthosine + H2O <=> Xanthine + D-Ribose (R02143, EC 3.2.2.1). Catalysed by purine nucleosidase: PPA2076.
- Xanthosine <=> Xanthine. Xanthosine + Orthophosphate <=> Xanthine + alpha-D-Ribose 1-phosphate (R02297, EC 2.4.2.1). Catalysed by purine-nucleoside phosphorylase: PPA1722.
- ATP => dATP. ATP + Formate <=> dATP + CO2 + H2O (R11634, EC 1.1.98.6). Catalysed by ribonucleoside-triphosphate reductase (formate): PPA2137.
- GTP => dGTP. GTP + Formate <=> dGTP + CO2 + H2O (R11633, EC 1.1.98.6). Catalysed by ribonucleoside-triphosphate reductase (formate): PPA2137.
- UTP => UMP. UTP + H2O <=> UMP + Diphosphate (R00662, EC 3.6.1.-). Catalysed by nucleoside triphosphate pyrophosphatase: PPA1709.
- UTP => dUTP. UTP + Formate <=> dUTP + CO2 + H2O (R11635, EC 1.1.98.6). Catalysed by ribonucleoside-triphosphate reductase (formate): PPA2137.
- CTP => CMP. CTP + H2O <=> CMP + Diphosphate (R00515, EC 3.6.1.-). Catalysed by nucleoside triphosphate pyrophosphatase: PPA1709.
- CTP => dCTP. CTP + Formate <=> dCTP + CO2 + H2O (R11636, EC 1.1.98.6). Catalysed by ribonucleoside-triphosphate reductase (formate): PPA2137.
- Guanosine => Guanine. Guanosine + H2O <=> Guanine + D-Ribose (R01677, EC 3.2.2.1). Catalysed by purine nucleosidase: PPA2076.
- XTP => Xanthosine 5'-phosphate. XTP + H2O <=> Xanthosine 5'-phosphate + Diphosphate (R02720, EC 3.6.1.66). Catalysed by XTP/dITP diphosphohydrolase: PPA1673.
- dIDP <=> dITP. ATP + dIDP <=> ADP + dITP (R03530, EC 2.7.4.6). Catalysed by nucleoside-diphosphate kinase: PPA0823.
- dITP => 2'-Deoxyinosine 5'-phosphate. dITP + H2O <=> 2'-Deoxyinosine 5'-phosphate + Diphosphate (R03531, EC 3.6.1.66). Catalysed by XTP/dITP diphosphohydrolase: PPA1673.
- 2'-Deoxyinosine 5'-phosphate => Deoxyinosine. 2'-Deoxyinosine 5'-phosphate + H2O <=> Deoxyinosine + Orthophosphate (R12958, EC 3.1.3.5). Catalysed by 5'-nucleotidase: PPA2097; 5'-nucleotidase: PPA1954.
- Deoxyinosine <=> Hypoxanthine. Deoxyinosine + Orthophosphate <=> Hypoxanthine + 2-Deoxy-D-ribose 1-phosphate (R02748, EC 2.4.2.1). Catalysed by purine-nucleoside phosphorylase: PPA1722.
- IDP <=> ITP. ATP + IDP <=> ADP + ITP (R00722, EC 2.7.4.6). Catalysed by nucleoside-diphosphate kinase: PPA0823.
- dAMP <=> dADP. ATP + dAMP <=> ADP + dADP (R01547, EC 2.7.4.3). Catalysed by adenylate kinase: PPA1834.
- dAMP => Deoxyadenosine. dAMP + H2O <=> Deoxyadenosine + Orthophosphate (R02088, EC 3.1.3.5). Catalysed by 5'-nucleotidase: PPA2097; 5'-nucleotidase: PPA1954.
- Deoxyadenosine => Deoxyinosine. Deoxyadenosine + H2O <=> Deoxyinosine + Ammonia (R02556, EC 3.5.4.4). Catalysed by adenosine deaminase: PPA2273.
- Deoxyadenosine <=> Adenine. Deoxyadenosine + Orthophosphate <=> Adenine + 2-Deoxy-D-ribose 1-phosphate (R02557, EC 2.4.2.1). Catalysed by purine-nucleoside phosphorylase: PPA1722.

Modules complete in this genome
- Adenine ribonucleotide biosynthesis, IMP => ADP,ATP (M00049)
- Guanine ribonucleotide biosynthesis, IMP => GDP,GTP (M00050)
- Pyrimidine ribonucleotide biosynthesis, UMP => UDP/UTP,CDP/CTP (M00052)
- Deoxyribonucleotide biosynthesis, ADP/GDP/CDP/UDP => dATP/dGTP/dCTP/dUTP (M00053)
- Pyrimidine deoxyribonucleotide biosynthesis, UDP => dTTP (M00938)
